ubiquinol-10 biosynthesis (eukaryotic) in Phenylobacterium zucineum
Subsystem of Phenylobacterium-zucineum (paromita98/RECONSTRUCTION-OF-GENOME-SCALE-METABOLIC-MODEL), a genome-scale metabolic model of Phenylobacterium zucineum. It holds 14 reactions and 3 genes.

- S-Adenosyl-L-methionine + 3-Hexaprenyl-4,5-dihydroxybenzoate <-> H+ + S-Adenosyl-homocysteine + 3-Hexaprenyl-4-hydroxy-5-methoxybenzoate in the cytosol. S-adenosyl-L-methionine:3-hexaprenyl-4,5-dihydroxylate O-methyltransferase (EC 2.1.1.114), encoded by NC_011144_1_929582_930325.
- S-Adenosyl-L-methionine + 3-Demethylubiquinone-9 <-> S-Adenosyl-homocysteine + Ubiquinone-9 in the cytosol. S-adenosyl-L-methionine:2-nonaprenyl-3-methyl-5-hydroxy-6-methoxy-1,4-benzoquinone 3-O-methyltransferase (EC 2.1.1.64), encoded by NC_011144_1_929576_930322.
- S-Adenosyl-L-methionine + 2-Octaprenyl-3-methyl-5-hydroxy-6-methoxy-1,4-benzoquinol <-> H+ + S-Adenosyl-homocysteine + Ubiquinol-8 in the cytosol. 5-demethylubiquinone-8 methyltransferase (EC 2.1.1.64), encoded by NC_011144_1_929576_930322.
- S-Adenosyl-L-methionine + 2-Octaprenyl-3-methyl-5-hydroxy-6-methoxy-1,4-benzoquinone <-> H+ + S-Adenosyl-homocysteine + Ubiquinone-8 in the cytosol. 3-demethylubiquinone-9 3-o-methyltransferase (EC 2.1.1.64), encoded by NC_011144_1_929576_930322.
- S-Adenosyl-L-methionine + 2-Hexaprenyl-3-methyl-5-hydroxy-6-methoxy-1,4-benzoquinone <-> S-Adenosyl-homocysteine + Ubiquinone-6 in the cytosol. S-adenosyl-L-methionine:2-hexaprenyl-3-methyl-5-hydroxy-6-methoxy-1,4-benzoquinone 3-O-methyltransferase (EC 2.1.1.114), encoded by NC_011144_1_929582_930325.
- S-Adenosyl-L-methionine + 3-Polyprenyl-4,5-dihydroxybenzoate <-> H+ + S-Adenosyl-homocysteine + 3-Polyprenyl-4-hydroxy-5-methoxybenzoate in the cytosol. S-adenosyl-L-methionine:3-Polyprenyl-4,5-dihydroxylate5-O-methyltransferase (EC 2.1.1.114), encoded by NC_011144_1_929582_930325.
- S-Adenosyl-L-methionine + 2-Polyprenyl-3-methyl-5-hydroxy-6-methoxy-1,4-benzoquinone <-> H+ + S-Adenosyl-homocysteine + Q in the cytosol. R08781 (EC 2.1.1.64), encoded by NC_011144_1_929576_930322.
- S-Adenosyl-L-methionine + 2-Hexaprenyl-6-methoxy-1,4-benzoquinone -> H+ + S-Adenosyl-homocysteine + 2-Hexaprenyl-3-methyl-6-methoxy-1,4-benzoquinone in the cytosol. rxn03391 (EC 2.1.1.201), encoded by NC_011144_1_3879274_3878531.
- S-Adenosyl-L-methionine + 2-Octaprenyl-6-methoxy-1,4-benzoquinone -> H+ + S-Adenosyl-homocysteine + 2-Octaprenyl-3-methyl-6-methoxy-1,4-benzoquinone in the cytosol. rxn03397_c0 (EC 2.1.1.201), encoded by NC_011144_1_3879274_3878531.
- 4-Hydroxybenzoate + all-trans-Hexaprenyl diphosphate -> H+ + PPi + 3-Hexaprenyl-4-hydroxybenzoate in the cytosol. rxn03894 (EC 2.5.1.39), no gene assigned.
- 4-Hydroxybenzoate + Solanesyl diphosphate -> H+ + PPi + Nonaprenyl-4-hydroxybenzoate in the cytosol. solanesyl-diphosphate:4-hydroxybenzoate nonaprenyltransferase (EC 2.5.1.39), no gene assigned.
- S-Adenosyl-L-methionine + 2-Octaprenyl-6-methoxy-1,4-benzoquinol -> H+ + S-Adenosyl-homocysteine + 2-Octaprenyl3-methyl-6-methoxy- 1,4-benzoquinol in the cytosol. 2-Octaprenyl-6-methoxy-benzoquinol methylase (EC 2.1.1.201), encoded by NC_011144_1_3879274_3878531.
- 7 Isopentenyldiphosphate + Farnesyldiphosphate -> 7 H+ + 7 PPi + all trans Decaprenyl diphosphate in the cytosol. (2E,6E)-farnesyl-diphosphate:isopentenyl-diphosphate farnesyltranstransferase (adding 7 isopentenyl units) (EC 2.5.1.91), no gene assigned.
- S-Adenosyl-L-methionine + 2-Polyprenyl-6-methoxy-1,4-benzoquinone -> H+ + S-Adenosyl-homocysteine + 2-Polyprenyl-3-methyl-6-methoxy-1,4-benzoquinone in the cytosol. R08774 (EC 2.1.1.201), encoded by NC_011144_1_3879274_3878531.

Genes: NC_011144_1_929582_930325, NC_011144_1_3879274_3878531, NC_011144_1_929576_930322